One subsystem of Path2Models BMID000000142255, a genome-scale metabolic model of Helicobacter pylori (strain Cuz20): 5 reactions and 5 genes.
The model assigns no subsystems; reactions are grouped by the KEGG pathway of their KEGG reaction, so a group may be only a fragment of its pathway. Arrows are two-way because the pipeline did not curate directions.

1. Hydrogen selenide:NADP+ oxidoreductase, EC 1.8.1.2, 1.8.1.9
   2 H(+) + 3 H2O + 3 NADP(+) + hydrogen selenide <=> 5 H(+) + selenous acid + 3 NADPH  (intracellular)
   Genes: HPCU_04365 or HPCU_05920

2. Selenomethionine:tRNAMet ligase (AMP-forming), EC 6.1.1.10
   diphosphate(3-) + AMP + Sem-tRNA(Met) <=> L-selenomethionine + ATP + tRNA(Met)  (intracellular)
   Genes: HPCU_05275

3. selenophosphate:L-seryl-tRNASec selenium transferase, EC 2.9.1.1
   H(+) + phosphate + L-selenocysteinyl-tRNA(Sec) <=> selenophosphate + L-seryl-tRNA(Sec)  (intracellular)
   Genes: HPCU_07625

4. Selenocystathionine L-homocysteine-lyase (deaminating), EC 4.4.1.8
   2 H(+) + NH4(+) + pyruvate + selenohomocysteine <=> 2 H(+) + L-selenocystathionine + H2O  (intracellular)
   Genes: HPCU_00500

5. methaneselenol:NADP+ oxidoreductase, EC 1.8.1.9
   2 H2O + 2 NADP(+) + methylselenol <=> 2 H(+) + Methylselenic acid + 2 NADPH  (intracellular)
   Genes: HPCU_04365 or HPCU_05920

Genes: HPCU_04365, HPCU_05920, HPCU_05275, HPCU_07625, HPCU_00500

Subsystem: Selenocompound metabolism